Path2Models BMID000000141025: Glycerophospholipid metabolism
Organism: Buchnera aphidicola subsp. Cinara cedri (strain Cc)
1 reaction and 1 gene.
The model assigns no subsystems; reactions are grouped by the KEGG pathway of their KEGG reaction, so a group may be only a fragment of its pathway. Arrows are two-way because the pipeline did not curate directions.

1. R07390, EC 2.7.8.-
   alditol + a cardiolipin <-> 2 sn-glycerol 3-phosphate(2-)  (intracellular)
   Genes: MetaCyc_BU273_MONOMER